One subsystem of 229919.9 (emmamglass/ProbioticsAndWomensHealth), a genome-scale metabolic model of Anaerolinea thermolimosa: 18 reactions and 28 genes.
The model file names no subsystems; reactions are grouped by the subsystem or pathway that their identifiers have in BiGG, VMH, KEGG or MetaCyc, so a group may be only a fragment of its pathway.
Identifiers like deu:DBW_0379 are KEGG genes, often of other species, which seem to stand in for this genome's matching genes.

1. 2-Oxosuccinamate amidohydrolase, EC 3.5.1.-, 3.5.1.3
   2-Oxosuccinamate + H2O <-> Oxaloacetate + NH3  (cytosol)
   Genes: deu:DBW_0379

2. 2-oxoglutarate-glutamate aminotransferase, EC 2.6.1.1
   2-Oxoglutarate + L-Aspartate <-> L-Glutamate + Oxaloacetate  (cytosol)
   Genes: och:CES85_3156 or mew:MSWAN_1534

3. Glutamate-Ammonia Ligase, EC 6.3.1.2
   ATP + NH3 + L-Glutamate -> ADP + Phosphate + L-Glutamine + H+  (cytosol)
   Genes: atm:ANT_13030

4. GLUN, EC 3.5.1.2, 3.5.1.38, 6.3.5.4
   H2O + L-Glutamine -> NH3 + L-Glutamate  (cytosol)
   Genes: psub:Pelsub_P0439 or haxi:HAALTHF_04080n or psub:Pelsub_P0440

5. Glucosamine--Fructose-6-Phosphate Aminotransferase (Isomerizing), EC 2.6.1.16
   L-Glutamine + D-fructose-6-phosphate <-> D-Glucosamine phosphate + L-Glutamate  (cytosol)
   Genes: atm:ANT_04050 or atm:ANT_08060 or atm:ANT_16350

6. GOGAT, EC 1.4.1.13
   NADP + 2 L-Glutamate <-> NADPH + 2-Oxoglutarate + L-Glutamine + H+  (cytosol)
   Genes: cex:CSE_04160 or ppsc:EHS13_28415 or cthm:CFE_0279 or tit:Thit_2179

7. 2-Oxoglutaramate amidohydrolase, EC 3.5.1.-, 3.5.1.111, 3.5.1.3
   2-Oxoglutaramate + H2O <-> NH3 + 2-Oxoglutarate  (cytosol)
   Genes: deu:DBW_0379

8. Glutamate Dehydrogenase 2, EC 1.4.1.3, 1.4.1.4
   H2O + NADP + L-Glutamate <-> NADPH + NH3 + 2-Oxoglutarate + H+  (cytosol)
   Genes: cex:CSE_04160 or sat:SYN_02382 or ppsc:EHS13_28415 or cthm:CFE_0279 or tit:Thit_2179

9. L-Glutamate:NAD+ oxidoreductase (deaminating), EC 1.4.1.2, 1.4.1.3, 1.4.1.4
   H2O + NAD + L-Glutamate <-> NADH + NH3 + 2-Oxoglutarate + H+  (cytosol)
   Genes: mro:MROS_2800 or atm:ANT_06270

10. Gaba Transaminase, EC 2.6.1.19
   GABA + 2-Oxoglutarate <-> 4-Oxobutanoate + L-Glutamate  (cytosol)
   Genes: cap:CLDAP_19050

11. (S)-1-Pyrroline-5-Carboxylate:Nadp+ Oxidoreductase, EC 1.5.1.12
   2 H2O + NADP + 1-Pyrroline-5-carboxylate <-> NADPH + L-Glutamate + H+  (cytosol)
   Genes: pbs:Plabr_2626 or atm:ANT_02040

12. 1-Pyrroline-5-Carboxylate Dehydrogenase, EC 1.5.1.12
   2 H2O + NAD + 1-Pyrroline-5-carboxylate <-> NADH + L-Glutamate + H+  (cytosol)
   Genes: pbs:Plabr_2626 or atm:ANT_02040

13. AS, EC 6.3.5.4
   H2O + ATP + L-Aspartate + L-Glutamine -> PPi + AMP + L-Glutamate + 2 H+ + L-Asparagine  (cytosol)
   Genes: ccro:CMC5_017220

14. ASNN, EC 3.5.1.1, 3.5.1.38
   L-Asparagine + H2O -> L-Aspartate + NH3  (cytosol)
   Genes: lec:LGMK_02530 or cmp:Cha6605_5076

15. L-Aspartate ammonia-lyase, EC 3.5.1.38, 4.3.1.1
   L-Aspartate <-> NH3 + Fumarate  (cytosol)
   Genes: ial:IALB_2646 or caby:Cabys_2095

16. 2-(Nomega-L-arginino)succinate arginine-lyase (fumarate-forming), EC 4.3.2.1
   L-Argininosuccinate <-> L-Arginine + Fumarate  (cytosol)
   Genes: atm:ANT_12430

17. ARGSS, EC 6.3.4.5
   ATP + L-Aspartate + Citrulline -> PPi + AMP + 2 H+ + L-Argininosuccinate  (cytosol)
   Genes: atm:ANT_12440

18. Alanine--Glyoxylate Aminotransferase, EC 2.6.1.44
   L-Alanine + Glyoxalate <-> Pyruvate + Glycine  (cytosol)
   Genes: pas:Pars_1870

Genes: psub:Pelsub_P0439, haxi:HAALTHF_04080n, psub:Pelsub_P0440, lec:LGMK_02530, cmp:Cha6605_5076, deu:DBW_0379, och:CES85_3156, mew:MSWAN_1534, atm:ANT_13030, pas:Pars_1870, ial:IALB_2646, caby:Cabys_2095, atm:ANT_04050, atm:ANT_08060, atm:ANT_16350, cex:CSE_04160, ppsc:EHS13_28415, cthm:CFE_0279, tit:Thit_2179, sat:SYN_02382, mro:MROS_2800, atm:ANT_06270, atm:ANT_12430, ccro:CMC5_017220, pbs:Plabr_2626, atm:ANT_02040, cap:CLDAP_19050, atm:ANT_12440

Subsystem: Alanine, aspartate and glutamate metabolism